alpha-Linolenic acid metabolism in an organism or community that the file does not name
Subsystem of Automatically generated from KEGG database (eljungqvist/eciGEL), a genome-scale metabolic model of an organism or community that the file does not name. It holds 6 reactions and 2 genes.

reaction | equation | compartment | EC | gene rule | PMID
rxn07681 | CoA + 3-Oxo-OPC8-CoA + 0.00255557 prot_AKU26268.1 => Acetyl-CoA + OPC6-CoA | cytosol | 2.3.1.16 | IB49_07135 | -
rxn07681 | CoA + 3-Oxo-OPC8-CoA + 71.2601 prot_AKU26062.1 => Acetyl-CoA + OPC6-CoA | cytosol | 2.3.1.16 | IB49_05740 | -
rxn07685 | CoA + 3-Oxo-OPC6-CoA + 0.0382613 prot_AKU26268.1 => Acetyl-CoA + OPC4-CoA | cytosol | 2.3.1.16 | IB49_07135 | -
rxn07685 | CoA + 3-Oxo-OPC6-CoA + 0.864 prot_AKU26062.1 => Acetyl-CoA + OPC4-CoA | cytosol | 2.3.1.16 | IB49_05740 | -
rxn07689 | CoA + 3-Oxo-OPC4-CoA + 0.187352 prot_AKU26268.1 => Acetyl-CoA + 4 H+ + (+)-7-Isojasmonic acid CoA | cytosol | 2.3.1.16 | IB49_07135 | -
rxn07689 | CoA + 3-Oxo-OPC4-CoA + 0.219306 prot_AKU26062.1 => Acetyl-CoA + 4 H+ + (+)-7-Isojasmonic acid CoA | cytosol | 2.3.1.16 | IB49_05740 | -